Peptidoglycan biosynthesis - Mycobacterium sp. djl-10
KEGG pathway myj00550
Organism: Mycobacterium sp. djl-10 (Prokaryotes > Bacteria > Actinomycetota > Mycobacterium)
Derived from the reference map by orthology, which does not show that the pathway is active here.
Only part of this genome's gene assignments is listed here.
Class: Metabolism > Glycan biosynthesis and metabolism

[Reactions]
* UDP-N-acetylmuramoyl-L-alanyl-gamma-D-glutamyl-L-lysine + D-Alanyl-D-alanine => UDPMurNAc(oyl-L-Ala-D-gamma-Glu-L-Lys-D-Ala-D-Ala). ATP + UDP-N-acetylmuramoyl-L-alanyl-gamma-D-glutamyl-L-lysine + D-Alanyl-D-alanine <=> ADP + Orthophosphate + UDPMurNAc(oyl-L-Ala-D-gamma-Glu-L-Lys-D-Ala-D-Ala) (R04573, EC 6.3.2.10). Catalysed by UDP-N-acetylmuramoyl-tripeptide--D-alanyl-D-alanine ligase: BCA37_19385.
* UDPMurNAc(oyl-L-Ala-D-gamma-Glu-L-Lys-D-Ala-D-Ala) + di-trans,poly-cis-Undecaprenyl phosphate => MurAc(oyl-L-Ala-D-gamma-Glu-L-Lys-D-Ala-D-Ala)-diphospho-undecaprenol. UDPMurNAc(oyl-L-Ala-D-gamma-Glu-L-Lys-D-Ala-D-Ala) + di-trans,poly-cis-Undecaprenyl phosphate <=> UMP + MurAc(oyl-L-Ala-D-gamma-Glu-L-Lys-D-Ala-D-Ala)-diphospho-undecaprenol (R05629, EC 2.7.8.13). Catalysed by phospho-N-acetylmuramoyl-pentapeptide-transferase: BCA37_19380.
* Undecaprenyl-diphospho-N-acetylmuramoyl-(N-acetylglucosamine)-L-alanyl-gamma-D-glutamyl-L-lysyl-D-alanyl-D-alanine => Undecaprenyl-diphospho-N-acetylmuramoyl-(N-acetylglucosamine)-L-alanyl-D-isoglutaminyl-L-lysyl-D-alanyl-D-alanine. ATP + Undecaprenyl-diphospho-N-acetylmuramoyl-(N-acetylglucosamine)-L-alanyl-gamma-D-glutamyl-L-lysyl-D-alanyl-D-alanine + Ammonia <=> ADP + Orthophosphate + Undecaprenyl-diphospho-N-acetylmuramoyl-(N-acetylglucosamine)-L-alanyl-D-isoglutaminyl-L-lysyl-D-alanyl-D-alanine (R05030, EC 6.3.5.13). Catalysed by lipid II isoglutaminyl synthase (glutamine-hydrolysing): BCA37_01465.
* UDP-N-acetylmuramoyl-L-alanyl-gamma-D-glutamyl-meso-2,6-diaminopimelate + D-Alanyl-D-alanine => UDP-N-acetylmuramoyl-L-alanyl-D-glutamyl-6-carboxy-L-lysyl-D-alanyl-D-alanine. ATP + UDP-N-acetylmuramoyl-L-alanyl-gamma-D-glutamyl-meso-2,6-diaminopimelate + D-Alanyl-D-alanine <=> ADP + Orthophosphate + UDP-N-acetylmuramoyl-L-alanyl-D-glutamyl-6-carboxy-L-lysyl-D-alanyl-D-alanine (R04617, EC 6.3.2.10). Catalysed by UDP-N-acetylmuramoyl-tripeptide--D-alanyl-D-alanine ligase: BCA37_19385.
* UDP-N-acetylmuramoyl-L-alanyl-D-glutamyl-6-carboxy-L-lysyl-D-alanyl-D-alanine + di-trans,poly-cis-Undecaprenyl phosphate => Undecaprenyl-diphospho-N-acetylmuramoyl-L-alanyl-D-glutamyl-meso-2,6-diaminopimeloyl-D-alanyl-D-alanine. UDP-N-acetylmuramoyl-L-alanyl-D-glutamyl-6-carboxy-L-lysyl-D-alanyl-D-alanine + di-trans,poly-cis-Undecaprenyl phosphate <=> UMP + Undecaprenyl-diphospho-N-acetylmuramoyl-L-alanyl-D-glutamyl-meso-2,6-diaminopimeloyl-D-alanyl-D-alanine (R05630, EC 2.7.8.13). Catalysed by phospho-N-acetylmuramoyl-pentapeptide-transferase: BCA37_19380.

[Other genes on the map]
* BCA37_19395: cell division protein FtsI [K03587; EC 3.4.16.4]
